Cardiolipin Biosynthesis CL(18:4(6Z,9Z,12Z,15Z)/16:1(9Z)/20:5(5Z,8Z,11Z,14Z,17Z)/20:3(11Z,14Z,17Z)) (SMP0219387)

Organism: Homo sapiens
Category: Metabolite Pathway / Metabolic

Description:
Cardiolipin (CL) is an important component of the inner mitochondrial membrane where it constitutes about 20% of the total lipid composition. It is essential for the optimal function of numerous enzymes that are involved in mitochondrial energy metabolism (Wikipedia). Cardiolipin biosynthesis occurs mainly in the mitochondria, but there also exists an alternative synthesis route for CDP-diacylglycerol that takes place in the endoplasmic reticulum. This second route may supplement this pathway. All membrane-localized enzymes are coloured dark green in the image. First, dihydroxyacetone phosphate (or glycerone phosphate) from glycolysis is used by the cytosolic enzyme glycerol-3-phosphate dehydrogenase [NAD(+)] to synthesize sn-glycerol 3-phosphate. Second, the mitochondrial outer membrane enzyme glycerol-3-phosphate acyltransferase esterifies an acyl-group to the sn-1 position of sn-glycerol 3-phosphate to form 1-acyl-sn-glycerol 3-phosphate (lysophosphatidic acid or LPA). Third, the enzyme 1-acyl-sn-glycerol-3-phosphate acyltransferase converts LPA into phosphatidic acid (PA or 1,2-diacyl-sn-glycerol 3-phosphate) by esterifying an acyl-group to the sn-2 position of the glycerol backbone. PA is then transferred to the inner mitochondrial membrane to continue cardiolipin synthesis. Fourth, magnesium-dependent phosphatidate cytidylyltransferase catalyzes the conversion of PA into CDP-diacylglycerol. Fifth, CDP-diacylglycerol--glycerol-3-phosphate 3-phosphatidyltransferase synthesizes phosphatidylglycerophosphate (PGP). Sixth, phosphatidylglycerophosphatase and protein-tyrosine phosphatase dephosphorylates PGP to form phosphatidylglycerol (PG). Last, cardiolipin synthase catalyzes the synthesis of cardiolipin by transferring a phosphatidyl group from a second CDP-diacylglycerol to PG. It requires a divalent metal cation cofactor.

References:
PMID 16678169, PMID 21173190, PMID 22409430, PMID 16460752, PMID 24549054, PMID 7772607, PMID 14702039, PMID 17974005